A KEGG organism pathway
Organism: Yersinia hibernica CFS1934 (Prokaryotes > Bacteria > Enterobacteria > Yersinia) (part 2 of 2)
Genes are placed on KEGG's reference pathway by orthology. The organism may not use every step.

[Reaction sequence 11]
6) Orotidine 5'-phosphate => UMP. Orotidine 5'-phosphate <=> UMP + CO2 (R00965, EC 4.1.1.23). Catalysed by orotidine-5'-phosphate decarboxylase: D5F51_09035.

[Reaction sequence 12]
1) UMP <=> UDP. ATP + UMP <=> ADP + UDP (R00158, EC 2.7.4.22). Catalysed by uridylate kinase: D5F51_17195.
2) UDP <=> UTP. ATP + UDP <=> ADP + UTP (R00156, EC 2.7.4.6). Catalysed by nucleoside-diphosphate kinase: D5F51_16155.
3) UTP => CTP. ATP + UTP + Ammonia <=> ADP + Orthophosphate + CTP (R00571, EC 6.3.4.2). Catalysed by CTP synthase: D5F51_04590. Alternatively: ATP + UTP + L-Glutamine + H2O <=> ADP + Orthophosphate + CTP + L-Glutamate (R00573, EC 6.3.4.2). Catalysed by CTP synthase: D5F51_04590.
4) CTP <=> CDP. ATP + CDP <=> ADP + CTP (R00570, EC 2.7.4.6). Catalysed by nucleoside-diphosphate kinase: D5F51_16155.

[Reaction sequence 13]
1) L-Aspartate => Iminoaspartate. L-Aspartate + Oxygen <=> Iminoaspartate + Hydrogen peroxide (R00481, EC 1.4.3.16). Catalysed by L-aspartate oxidase: D5F51_16450.
2) Iminoaspartate => Quinolinate. Quinolinate + 2 H2O + Orthophosphate <=> Iminoaspartate + Glycerone phosphate (R04292, EC 2.5.1.72). Catalysed by quinolinate synthase: nadA (D5F51_12585).
3) Quinolinate => Nicotinate D-ribonucleotide. Nicotinate D-ribonucleotide + Diphosphate + CO2 <=> Quinolinate + 5-Phospho-alpha-D-ribose 1-diphosphate (R03348, EC 2.4.2.19). Catalysed by nicotinate-nucleotide pyrophosphorylase (carboxylating): D5F51_04055.
4) Nicotinate D-ribonucleotide => Deamino-NAD+. ATP + Nicotinate D-ribonucleotide <=> Diphosphate + Deamino-NAD+ (R03005, EC 2.7.7.18). Catalysed by nicotinate-nucleotide adenylyltransferase: D5F51_13015.
5) Deamino-NAD+ => NAD+. ATP + Deamino-NAD+ + L-Glutamine + H2O <=> AMP + Diphosphate + NAD+ + L-Glutamate (R00257, EC 6.3.5.1). Catalysed by NAD+ synthase (glutamine-hydrolysing): D5F51_16315.

[Reaction sequence 14]
1) L-Valine <=> 3-Methyl-2-oxobutanoic acid. L-Valine + 2-Oxoglutarate <=> 3-Methyl-2-oxobutanoic acid + L-Glutamate (R01214, EC 2.6.1.42). Catalysed by branched-chain amino acid aminotransferase: D5F51_00800.
2) 3-Methyl-2-oxobutanoic acid => 2-Dehydropantoate. 5,10-Methylenetetrahydrofolate + 3-Methyl-2-oxobutanoic acid + H2O <=> Tetrahydrofolate + 2-Dehydropantoate (R01226, EC 2.1.2.11). Catalysed by 3-methyl-2-oxobutanoate hydroxymethyltransferase: panB (D5F51_04460).
3) 2-Dehydropantoate => (R)-Pantoate. (R)-Pantoate + NADP+ <=> 2-Dehydropantoate + NADPH + H+ (R02472, EC 1.1.1.169). Catalysed by 2-dehydropantoate 2-reductase: D5F51_13875.
4) New starting compound: L-Aspartate => beta-Alanine. L-Aspartate <=> beta-Alanine + CO2 (R00489, EC 4.1.1.11). Catalysed by aspartate 1-decarboxylase: panD (D5F51_04450).
5) (R)-Pantoate + beta-Alanine => Pantothenate. ATP + (R)-Pantoate + beta-Alanine <=> AMP + Diphosphate + Pantothenate (R02473, EC 6.3.2.1). Catalysed by pantoate--beta-alanine ligase: D5F51_04455.

[Reaction sequence 15]
1) Pantothenate => D-4'-Phosphopantothenate. ATP + Pantothenate <=> ADP + D-4'-Phosphopantothenate (R03018, EC 2.7.1.33). Catalysed by type I pantothenate kinase: D5F51_01485.
2) D-4'-Phosphopantothenate => (R)-4'-Phosphopantothenoyl-L-cysteine. CTP + D-4'-Phosphopantothenate + L-Cysteine <=> CMP + Diphosphate + (R)-4'-Phosphopantothenoyl-L-cysteine (R04231, EC 6.3.2.5). Catalysed by phosphopantothenoylcysteine decarboxylase / phosphopantothenate---cysteine ligase: coaBC (D5F51_00315).
3) (R)-4'-Phosphopantothenoyl-L-cysteine => Pantetheine 4'-phosphate. (R)-4'-Phosphopantothenoyl-L-cysteine <=> Pantetheine 4'-phosphate + CO2 (R03269, EC 4.1.1.36). Catalysed by phosphopantothenoylcysteine decarboxylase / phosphopantothenate---cysteine ligase: coaBC.
4) Pantetheine 4'-phosphate => Dephospho-CoA. ATP + Pantetheine 4'-phosphate <=> Diphosphate + Dephospho-CoA (R03035, EC 2.7.7.3). Catalysed by pantetheine-phosphate adenylyltransferase: D5F51_00345.
5) Dephospho-CoA => CoA. ATP + Dephospho-CoA <=> ADP + CoA (R00130, EC 2.7.1.24). Catalysed by dephospho-CoA kinase: D5F51_04015.

[Reaction sequence 16]
1) Pimeloyl-[acyl-carrier protein] => 8-Amino-7-oxononanoate. Pimeloyl-[acyl-carrier protein] + L-Alanine <=> 8-Amino-7-oxononanoate + Acyl-carrier protein + CO2 (R10124, EC 2.3.1.47). Catalysed by 8-amino-7-oxononanoate synthase: bioF (D5F51_12465).
2) New starting compound: Pimeloyl-CoA => 8-Amino-7-oxononanoate. Pimeloyl-CoA + L-Alanine <=> 8-Amino-7-oxononanoate + CoA + CO2 (R03210, EC 2.3.1.47). Catalysed by 8-amino-7-oxononanoate synthase: bioF.
3) 8-Amino-7-oxononanoate => 7,8-Diaminononanoate. S-Adenosyl-L-methionine + 8-Amino-7-oxononanoate <=> S-Adenosyl-4-methylthio-2-oxobutanoate + 7,8-Diaminononanoate (R03231, EC 2.6.1.62). Catalysed by adenosylmethionine---8-amino-7-oxononanoate aminotransferase: D5F51_12475.
4) 7,8-Diaminononanoate => Dethiobiotin. ATP + 7,8-Diaminononanoate + CO2 <=> ADP + Orthophosphate + Dethiobiotin (R03182, EC 6.3.3.3). Catalysed by dethiobiotin synthetase: bioD (D5F51_08790), bioD (D5F51_12455).
5) Dethiobiotin => Biotin. Dethiobiotin + Sulfur donor + 2 S-Adenosyl-L-methionine + 2 e- + 2 H+ <=> Biotin + 2 L-Methionine + 2 5'-Deoxyadenosine (R01078, EC 2.8.1.6). Catalysed by biotin synthase: D5F51_12470.

[Reaction sequence 17]
1) GTP => (8S)-3',8-Cyclo-7,8-dihydroguanosine 5'-triphosphate. GTP + S-Adenosyl-L-methionine + Reduced acceptor <=> (8S)-3',8-Cyclo-7,8-dihydroguanosine 5'-triphosphate + 5'-Deoxyadenosine + L-Methionine + Acceptor (R09394, EC 4.1.99.22). Catalysed by GTP 3',8-cyclase: moaA (D5F51_12430).
2) (8S)-3',8-Cyclo-7,8-dihydroguanosine 5'-triphosphate => Precursor Z. (8S)-3',8-Cyclo-7,8-dihydroguanosine 5'-triphosphate + H2O <=> Precursor Z + Diphosphate (R11372, EC 4.6.1.17). Catalysed by cyclic pyranopterin monophosphate synthase: moaC (D5F51_12425).
3) Precursor Z => Molybdopterin. Precursor Z + 2 Thiocarboxy-[sulfur-carrier protein] <=> Molybdopterin + 2 Sulfur-carrier protein (R09395, EC 2.8.1.12). Catalysed by molybdopterin synthase catalytic subunit: moaE (D5F51_12415).
4) Molybdopterin => Adenylated molybdopterin. ATP + Molybdopterin <=> Diphosphate + Adenylated molybdopterin (R09726, EC 2.7.7.75). Catalysed by molybdopterin adenylyltransferase: D5F51_03620.
5) Adenylated molybdopterin => Molybdoenzyme molybdenum cofactor. Adenylated molybdopterin + Molybdate <=> Molybdoenzyme molybdenum cofactor + AMP + H2O (R09735, EC 2.10.1.1). Catalysed by molybdopterin molybdotransferase: D5F51_12080.

[Reaction sequence 18]
1) IMP => N6-(1,2-Dicarboxyethyl)-AMP. GTP + IMP + L-Aspartate <=> GDP + Orthophosphate + N6-(1,2-Dicarboxyethyl)-AMP (R01135, EC 6.3.4.4). Catalysed by adenylosuccinate synthase: D5F51_02185.
2) N6-(1,2-Dicarboxyethyl)-AMP => AMP. N6-(1,2-Dicarboxyethyl)-AMP <=> Fumarate + AMP (R01083, EC 4.3.2.2). Catalysed by adenylosuccinate lyase: D5F51_06650.
3) AMP => ADP. ATP + AMP <=> 2 ADP (R00127, EC 2.7.4.3). Catalysed by adenylate kinase: D5F51_13575.
4) ADP => ATP. ATP + NDP <=> ADP + Nucleoside triphosphate (R00331, EC 2.7.4.6). Catalysed by nucleoside-diphosphate kinase: D5F51_16155.

[Reaction sequence 19]
1) Tetrahydrofolate => 5,10-Methylenetetrahydrofolate. 5,10-Methylenetetrahydrofolate + Glycine + H2O <=> Tetrahydrofolate + L-Serine (R00945, EC 2.1.2.1). Catalysed by glycine hydroxymethyltransferase: D5F51_16270.
2) 5,10-Methylenetetrahydrofolate <=> 5,10-Methenyltetrahydrofolate. 5,10-Methylenetetrahydrofolate + NADP+ <=> 5,10-Methenyltetrahydrofolate + NADPH (R01220, EC 1.5.1.5). Catalysed by methylenetetrahydrofolate dehydrogenase (NADP+) / methenyltetrahydrofolate cyclohydrolase: folD (D5F51_13415).
3) 5,10-Methenyltetrahydrofolate <=> 10-Formyltetrahydrofolate. 5,10-Methenyltetrahydrofolate + H2O <=> 10-Formyltetrahydrofolate + H+ (R01655, EC 3.5.4.9). Catalysed by methylenetetrahydrofolate dehydrogenase (NADP+) / methenyltetrahydrofolate cyclohydrolase: folD.
4) 10-Formyltetrahydrofolate => Tetrahydrofolate. Tetrahydrofolate + Formate + ATP <=> ADP + Orthophosphate + 10-Formyltetrahydrofolate (R00943, EC 6.3.4.3). Catalysed by formate--tetrahydrofolate ligase: D5F51_08930.

[Reaction sequence 20]
1) Octanoyl-[acp] => [Lipoyl-carrier protein E2]-N6-octanoyl-L-lysine. Octanoyl-[acp] + Lipoyl-carrier protein E2 <=> [Lipoyl-carrier protein E2]-N6-octanoyl-L-lysine + Acyl-carrier protein (R12427, EC 2.3.1.181). Catalysed by lipoyl(octanoyl) transferase: lipB (D5F51_13055).
2) [Lipoyl-carrier protein E2]-N6-octanoyl-L-lysine => Enzyme N6-(dihydrolipoyl)lysine. [Lipoyl-carrier protein E2]-N6-octanoyl-L-lysine + [Fe-S] cluster scaffold protein carrying a [4Fe-4S]2+ cluster + 2 S-Adenosyl-L-methionine + 2 Reduced [2Fe-2S] ferredoxin + 8 H+ <=> Enzyme N6-(dihydrolipoyl)lysine + [Fe-S] cluster scaffold protein + 2 Hydrogen sulfide + 4 Fe2+ + 2 L-Methionine + 2 5'-Deoxyadenosine + 2 Oxidized [2Fe-2S] ferredoxin (R12423, EC 2.8.1.8). Catalysed by lipoyl synthase: lipA (D5F51_13060).
3) From the substrate of step 1: Octanoyl-[acp] => [Glycine cleavage system H]-N6-octanoyl-L-lysine. Octanoyl-[acp] + Glycine cleavage system H <=> [Glycine cleavage system H]-N6-octanoyl-L-lysine + Acyl-carrier protein (R12428, EC 2.3.1.181). Catalysed by lipoyl(octanoyl) transferase: lipB.
4) [Glycine cleavage system H]-N6-octanoyl-L-lysine => Dihydrolipoylprotein. [Glycine cleavage system H]-N6-octanoyl-L-lysine + [Fe-S] cluster scaffold protein carrying a [4Fe-4S]2+ cluster + 2 S-Adenosyl-L-methionine + 2 Reduced [2Fe-2S] ferredoxin + 8 H+ <=> Dihydrolipoylprotein + [Fe-S] cluster scaffold protein + 2 Hydrogen sulfide + 4 Fe2+ + 2 L-Methionine + 2 5'-Deoxyadenosine + 2 Oxidized [2Fe-2S] ferredoxin (R12424, EC 2.8.1.8). Catalysed by lipoyl synthase: lipA.

[Reaction sequence 21]
1) L-Glutamate => gamma-L-Glutamyl-L-cysteine. ATP + L-Glutamate + L-Cysteine <=> ADP + Orthophosphate + gamma-L-Glutamyl-L-cysteine (R00894, EC 6.3.2.2). Catalysed by glutamate---cysteine ligase: gshA (D5F51_14655).
2) gamma-L-Glutamyl-L-cysteine => Glutathione. ATP + gamma-L-Glutamyl-L-cysteine + Glycine <=> ADP + Orthophosphate + Glutathione (R00497, EC 6.3.2.3). Catalysed by glutathione synthase: D5F51_17835.

[Reaction sequence 22]
1) Uroporphyrinogen III => Precorrin 2. Reaction R03194 (cobA, D5F51_00995), as in step 6 of reaction sequence 8.
2) Precorrin 2 => Sirohydrochlorin. Reaction R03947 (cobA), as in step 7 of reaction sequence 8.
3) Sirohydrochlorin => Cobalt-sirohydrochlorin. Sirohydrochlorin + Cobalt ion <=> Cobalt-sirohydrochlorin + 2 H+ (R05807, EC 4.99.1.3). Catalysed by sirohydrochlorin cobaltochelatase: D5F51_11435.
4) Cobalt-sirohydrochlorin => Cobalt-factor III. Cobalt-sirohydrochlorin + S-Adenosyl-L-methionine <=> Cobalt-factor III + S-Adenosyl-L-homocysteine (R05808, EC 2.1.1.151). Catalysed by precorrin-2/cobalt-factor-2 C20-methyltransferase: D5F51_11430.
5) Cobalt-factor III => Cobalt-precorrin 4. S-Adenosyl-L-methionine + Cobalt-factor III + Reduced acceptor <=> S-Adenosyl-L-homocysteine + Cobalt-precorrin 4 + Acceptor (R11580, EC 2.1.1.272). Catalysed by precorrin-3B C17-methyltransferase / cobalt-factor III methyltransferase: D5F51_11445.
6) Cobalt-precorrin 4 => Cobalt-precorrin 5A. Cobalt-precorrin 4 + S-Adenosyl-L-methionine <=> Cobalt-precorrin 5A + S-Adenosyl-L-homocysteine (R05810, EC 2.1.1.271). Catalysed by precorrin-4/cobalt-precorrin-4 C11-methyltransferase: D5F51_11455.
7) Cobalt-precorrin 5A => Cobalt-precorrin 5B. Cobalt-precorrin 5A + H2O <=> Cobalt-precorrin 5B + Acetaldehyde (R07772, EC 3.7.1.12). Catalysed by cobalt-precorrin 5A hydrolase: cbiG (D5F51_11450).
8) Cobalt-precorrin 5B => Cobalt-precorrin 6. Cobalt-precorrin 5B + S-Adenosyl-L-methionine <=> Cobalt-precorrin 6 + S-Adenosyl-L-homocysteine (R07773, EC 2.1.1.195). Catalysed by cobalt-precorrin-5B (C1)-methyltransferase: D5F51_11470.
9) Cobalt-precorrin 6 => Cobalt-dihydro-precorrin 6. Cobalt-precorrin 6 + NADH + H+ <=> Cobalt-dihydro-precorrin 6 + NAD+ (R05812, EC 1.3.1.106). Catalysed by precorrin-6A/cobalt-precorrin-6A reductase: D5F51_11440.
10) Cobalt-dihydro-precorrin 6 => Cobalt-precorrin 7. Cobalt-dihydro-precorrin 6 + S-Adenosyl-L-methionine <=> Cobalt-precorrin 7 + S-Adenosyl-L-homocysteine + CO2 (R07774, EC 2.1.1.196). Catalysed by cobalt-precorrin-6B (C15)-methyltransferase: D5F51_11460.
11) Cobalt-precorrin 7 => Cobalt-precorrin 8. Cobalt-precorrin 7 + S-Adenosyl-L-methionine <=> Cobalt-precorrin 8 + S-Adenosyl-L-homocysteine (R07775, EC 2.1.1.289). Catalysed by cobalt-precorrin-7 (C5)-methyltransferase: D5F51_11465.
12) Cobalt-precorrin 8 <=> Cobyrinate (R05814, EC 5.4.99.60). Catalysed by precorrin-8X/cobalt-precorrin-8 methylmutase: D5F51_11475.
13) Cobyrinate => Cob(II)yrinate a,c diamide. Cobyrinate + 2 L-Glutamine + 2 ATP + 2 H2O <=> Cob(II)yrinate a,c diamide + 2 L-Glutamate + 2 ADP + 2 Orthophosphate (R05815, EC 6.3.5.11). Catalysed by cobyrinic acid a,c-diamide synthase: D5F51_11485.

[Reaction sequence 23 (genes listed for only part of it)]
1) Malonyl-[acyl-carrier protein] => Malonyl-[acp] methyl ester. S-Adenosyl-L-methionine + Malonyl-[acyl-carrier protein] <=> S-Adenosyl-L-homocysteine + Malonyl-[acp] methyl ester (R09543, EC 2.1.1.197). Catalysed by malonyl-CoA O-methyltransferase: bioC (D5F51_12460).
2) Malonyl-[acp] methyl ester => 3-Ketoglutaryl-[acp] methyl ester. Malonyl-[acp] methyl ester + Malonyl-[acyl-carrier protein] <=> 3-Ketoglutaryl-[acp] methyl ester + CO2 + Acyl-carrier protein (R10115, EC 2.3.1.179, 2.3.1.41). Catalysed by 3-oxoacyl-[acyl-carrier-protein] synthase I: D5F51_04945; 3-oxoacyl-[acyl-carrier-protein] synthase II: fabF (D5F51_06220), D5F51_06510, D5F51_15060.
3) 3-Ketoglutaryl-[acp] methyl ester => 3-Hydroxyglutaryl-[acp] methyl ester. 3-Ketoglutaryl-[acp] methyl ester + NADPH + H+ <=> 3-Hydroxyglutaryl-[acp] methyl ester + NADP+ (R10116, EC 1.1.1.100). Catalysed by 3-oxoacyl-[acyl-carrier protein] reductase: fabG (D5F51_06500), D5F51_08540, D5F51_15045.
4) 3-Hydroxyglutaryl-[acp] methyl ester => Enoylglutaryl-[acp] methyl ester. 3-Hydroxyglutaryl-[acp] methyl ester <=> Enoylglutaryl-[acp] methyl ester + H2O (R10117, EC 4.2.1.59). Catalysed by 3-hydroxyacyl-[acyl-carrier-protein] dehydratase: fabZ (D5F51_17150).
5) Enoylglutaryl-[acp] methyl ester => Glutaryl-[acp] methyl ester. Reaction R10118. No gene is listed for this step.
6) Glutaryl-[acp] methyl ester => 3-Ketopimeloyl-[acp] methyl ester. Glutaryl-[acp] methyl ester + Malonyl-[acyl-carrier protein] <=> 3-Ketopimeloyl-[acp] methyl ester + CO2 + Acyl-carrier protein (R10119, EC 2.3.1.179, 2.3.1.41). Catalysed by 3-oxoacyl-[acyl-carrier-protein] synthase I: D5F51_04945; 3-oxoacyl-[acyl-carrier-protein] synthase II: fabF, D5F51_06510, D5F51_15060.
7) 3-Ketopimeloyl-[acp] methyl ester => 3-Hydroxypimeloyl-[acp] methyl ester. 3-Ketopimeloyl-[acp] methyl ester + NADPH + H+ <=> 3-Hydroxypimeloyl-[acp] methyl ester + NADP+ (R10120, EC 1.1.1.100). Catalysed by 3-oxoacyl-[acyl-carrier protein] reductase: fabG, D5F51_08540, D5F51_15045.
8) 3-Hydroxypimeloyl-[acp] methyl ester => Enoylpimeloyl-[acp] methyl ester. 3-Hydroxypimeloyl-[acp] methyl ester <=> Enoylpimeloyl-[acp] methyl ester + H2O (R10121, EC 4.2.1.59). Catalysed by 3-hydroxyacyl-[acyl-carrier-protein] dehydratase: fabZ.
9) Enoylpimeloyl-[acp] methyl ester => Pimeloyl-[acyl-carrier protein] methyl ester. Reaction R10122. No gene is listed for this step.
10) Pimeloyl-[acyl-carrier protein] methyl ester => Pimeloyl-[acyl-carrier protein]. Pimeloyl-[acyl-carrier protein] methyl ester + H2O <=> Pimeloyl-[acyl-carrier protein] + Methanol (R09725, EC 3.1.1.85). Catalysed by pimeloyl-[acyl-carrier protein] methyl ester esterase: bioH (D5F51_21145).

[Reaction sequence 24 (genes listed for only part of it)]
1) Uroporphyrinogen III => Precorrin 2. Reaction R03194 (cobA, D5F51_00995), as in step 6 of reaction sequence 8.
2) Precorrin 2 => Precorrin 3A. S-Adenosyl-L-methionine + Precorrin 2 <=> S-Adenosyl-L-homocysteine + Precorrin 3A + H+ (R03948, EC 2.1.1.130). Catalysed by precorrin-2/cobalt-factor-2 C20-methyltransferase: D5F51_11430.
3) Precorrin 3A => Precorrin 3B. Reaction R05217. No gene is listed for this step.
4) Precorrin 3B => Precorrin 4. S-Adenosyl-L-methionine + Precorrin 3B <=> S-Adenosyl-L-homocysteine + Precorrin 4 (R05180, EC 2.1.1.131). Catalysed by precorrin-3B C17-methyltransferase / cobalt-factor III methyltransferase: D5F51_11445.
5) Precorrin 4 => Precorrin 5. S-Adenosyl-L-methionine + Precorrin 4 <=> S-Adenosyl-L-homocysteine + Precorrin 5 (R05181, EC 2.1.1.133). Catalysed by precorrin-4/cobalt-precorrin-4 C11-methyltransferase: D5F51_11455.
6) Precorrin 5 => Precorrin 6X. Reaction R05219. No gene is listed for this step.
7) Precorrin 6X => Precorrin 6Y. Precorrin 6Y + NADP+ <=> Precorrin 6X + NADPH + H+ (R05150, EC 1.3.1.54). Catalysed by precorrin-6A/cobalt-precorrin-6A reductase: D5F51_11440.
8) Precorrin 6Y => Precorrin 8X. Reaction R05149. No gene is listed for this step.
9) Precorrin 8X <=> Hydrogenobyrinate (R05177, EC 5.4.99.61). Catalysed by precorrin-8X/cobalt-precorrin-8 methylmutase: D5F51_11475.
10) Hydrogenobyrinate => Hydrogenobyrinate a,c diamide. Hydrogenobyrinate + 2 L-Glutamine + 2 ATP + 2 H2O <=> Hydrogenobyrinate a,c diamide + 2 Orthophosphate + 2 L-Glutamate + 2 ADP (R05224, EC 6.3.5.9). Catalysed by cobyrinic acid a,c-diamide synthase: D5F51_11485.
11) Hydrogenobyrinate a,c diamide => Cob(II)yrinate a,c diamide. Reaction R05227. No gene is listed for this step.

[Further reactions]
  Coproporphyrin III => Fe-coproporphyrin III. Fe-coproporphyrin III + 2 H+ <=> Coproporphyrin III + Fe2+ (R11329, EC 4.99.1.9). Catalysed by protoporphyrin/coproporphyrin ferrochelatase: D5F51_13570.
  D-Fructose 6-phosphate => D-Mannose 6-phosphate. D-Mannose 6-phosphate <=> D-Fructose 6-phosphate (R00772, EC 5.3.1.8). Catalysed by mannose-6-phosphate isomerase: D5F51_08835.
  D-Glucose 1-phosphate => UDP-glucose. UTP + D-Glucose 1-phosphate <=> Diphosphate + UDP-glucose (R00289, EC 2.7.7.9). Catalysed by UTP--glucose-1-phosphate uridylyltransferase: galU (D5F51_11735), galU (D5F51_11740).
  UDP-glucose => UDP-glucuronate. UDP-glucose + H2O + 2 NAD+ <=> UDP-glucuronate + 2 NADH + 2 H+ (R00286, EC 1.1.1.22). Catalysed by UDPglucose 6-dehydrogenase: D5F51_09345.
  Thiamin monophosphate => Thiamine. Thiamin monophosphate + H2O <=> Thiamine + Orthophosphate (R02135, EC 3.1.3.1). Catalysed by alkaline phosphatase: D5F51_08545.
  8-Amino-7-(carboxyamino)nonanoate => Dethiobiotin. 8-Amino-7-(carboxyamino)nonanoate + ATP <=> Dethiobiotin + ADP + Orthophosphate (R12934, EC 6.3.3.3). Catalysed by dethiobiotin synthetase: bioD.
  Chorismate => 4-Amino-4-deoxychorismate. Chorismate + L-Glutamine <=> 4-Amino-4-deoxychorismate + L-Glutamate (R01716, EC 2.6.1.85). Catalysed by para-aminobenzoate synthetase component II: D5F51_20935; para-aminobenzoate synthetase component I: D5F51_06970.
  4-Amino-4-deoxychorismate => 4-Aminobenzoate. 4-Amino-4-deoxychorismate <=> 4-Aminobenzoate + Pyruvate (R05553, EC 4.1.3.38). Catalysed by 4-amino-4-deoxychorismate lyase: D5F51_06515.
  Phylloquinone => Phylloquinol. Phylloquinone + NADH + H+ <=> Phylloquinol + NAD+ (R03816, EC 1.6.5.2). Catalysed by NAD(P)H dehydrogenase (quinone): D5F51_10600; NAD(P)H dehydrogenase (quinone): D5F51_06735.
  Heme => Heme O. Heme + H2O + trans,trans-Farnesyl diphosphate <=> Heme O + Diphosphate (R07411, EC 2.5.1.141). Catalysed by heme o synthase: D5F51_13860.
  GTP => 7,8-Dihydroneopterin 3'-triphosphate. GTP + H2O <=> 7,8-Dihydroneopterin 3'-triphosphate + Formate (R00424, EC 3.5.4.16). Catalysed by GTP cyclohydrolase IA: folE.
  7,8-Dihydroneopterin 3'-triphosphate => 6-Pyruvoyltetrahydropterin. 7,8-Dihydroneopterin 3'-triphosphate <=> 6-Pyruvoyltetrahydropterin + Triphosphate (R04286, EC 4.2.3.12). Catalysed by 6-pyruvoyltetrahydropterin/6-carboxytetrahydropterin synthase: queD (D5F51_04610).
  4-Methyl-5-(2-phosphooxyethyl)thiazole + 4-Amino-5-hydroxymethyl-2-methylpyrimidine diphosphate => Thiamin monophosphate. 4-Amino-5-hydroxymethyl-2-methylpyrimidine diphosphate + 4-Methyl-5-(2-phosphooxyethyl)thiazole <=> Diphosphate + Thiamin monophosphate (R03223, EC 2.5.1.3). Catalysed by thiamine-phosphate pyrophosphorylase: D5F51_01580.
  Menaquinone => Menaquinol. Menaquinone + H+ + NADH <=> Menaquinol + NAD+ (R02964, EC 1.6.5.2). Catalysed by NAD(P)H dehydrogenase (quinone): D5F51_10600; NAD(P)H dehydrogenase (quinone): D5F51_06735.
  NAD+ => NADP+. ATP + NAD+ <=> ADP + NADP+ (R00104, EC 2.7.1.23). Catalysed by NAD+ kinase: D5F51_16490.
  Dihydrofolate <=> Folate. Dihydrofolate + NAD+ <=> Folate + NADH + H+ (R02235, EC 1.5.1.3). Catalysed by dihydrofolate reductase: D5F51_03730.
  Folate => Tetrahydrofolate. Tetrahydrofolate + 2 NAD+ <=> Folate + 2 NADH + 2 H+ (R00937, EC 1.5.1.3). Catalysed by dihydrofolate reductase: D5F51_03730.
  Tetrahydrofolate <=> THF-L-glutamate. ATP + Tetrahydrofolate + L-Glutamate <=> ADP + Orthophosphate + THF-L-glutamate (R00942, EC 6.3.2.17). Catalysed by dihydrofolate synthase / folylpolyglutamate synthase: D5F51_05070.
  Folate => Tetrahydrofolate. Tetrahydrofolate + 2 NADP+ <=> Folate + 2 NADPH + 2 H+ (R00940, EC 1.5.1.3). Catalysed by dihydrofolate reductase: D5F51_03730.
  Dihydrofolate <=> Folate. Dihydrofolate + NADP+ <=> Folate + NADPH + H+ (R02236, EC 1.5.1.3). Catalysed by dihydrofolate reductase: D5F51_03730.
  4-Amino-5-hydroxymethyl-2-methylpyrimidine => 4-Amino-2-methyl-5-(phosphooxymethyl)pyrimidine. ATP + 4-Amino-5-hydroxymethyl-2-methylpyrimidine <=> ADP + 4-Amino-2-methyl-5-(phosphooxymethyl)pyrimidine (R03471, EC 2.7.1.49). Catalysed by hydroxymethylpyrimidine/phosphomethylpyrimidine kinase: thiD.
  5-(2-Hydroxyethyl)-4-methylthiazole => 4-Methyl-5-(2-phosphooxyethyl)thiazole. ATP + 5-(2-Hydroxyethyl)-4-methylthiazole <=> ADP + 4-Methyl-5-(2-phosphooxyethyl)thiazole (R04448, EC 2.7.1.50). Catalysed by hydroxyethylthiazole kinase: D5F51_19055.
  Enzyme N6-(dihydrolipoyl)lysine <=> Enzyme N6-(lipoyl)lysine. Enzyme N6-(dihydrolipoyl)lysine + NAD+ <=> Enzyme N6-(lipoyl)lysine + NADH + H+ (R07618, EC 1.8.1.4). Catalysed by dihydrolipoyl dehydrogenase: D5F51_00665, lpdA (D5F51_04370).
  Pyridoxal <=> Pyridoxal phosphate. ATP + Pyridoxal <=> ADP + Pyridoxal phosphate (R00174, EC 2.7.1.35). Catalysed by pyridoxine kinase: pdxY (D5F51_08160).
  L-Methionine => S-Adenosyl-L-methionine. Orthophosphate + Diphosphate + S-Adenosyl-L-methionine <=> ATP + L-Methionine + H2O (R00177, EC 2.5.1.6). Catalysed by S-adenosylmethionine synthetase: metK (D5F51_17800).
  Nicotinamide => Nicotinate. Nicotinamide + H2O <=> Nicotinate + Ammonia (R01268, EC 3.5.1.19). Catalysed by nicotinamidase/pyrazinamidase: D5F51_09435.
  Nicotinate => Nicotinate D-ribonucleotide. Nicotinate D-ribonucleotide + Diphosphate + ADP + Orthophosphate <=> Nicotinate + 5-Phospho-alpha-D-ribose 1-diphosphate + ATP + H2O + H+ (R01724, EC 6.3.4.21). Catalysed by nicotinate phosphoribosyltransferase: pncB (D5F51_06160).
  Cob(I)alamin => Cobamide coenzyme. ATP + Cob(I)alamin <=> Triphosphate + Cobamide coenzyme (R01492, EC 2.5.1.17). Catalysed by cob(I)alamin adenosyltransferase: cobO.
  Pyridoxine <=> Pyridoxine phosphate. ATP + Pyridoxine <=> ADP + Pyridoxine phosphate (R01909, EC 2.7.1.35). Catalysed by pyridoxine kinase: pdxY.
  L-Cysteine => [Enzyme]-S-sulfanylcysteine. [Enzyme]-cysteine + L-Cysteine <=> [Enzyme]-S-sulfanylcysteine + L-Alanine (R07460, EC 2.8.1.7). Catalysed by cysteine desulfurase: D5F51_16230.
  Octanoic acid => [Lipoyl-carrier protein E2]-N6-octanoyl-L-lysine. ATP + Octanoic acid + Lipoyl-carrier protein E2 <=> [Lipoyl-carrier protein E2]-N6-octanoyl-L-lysine + AMP + Diphosphate (R12429, EC 6.3.1.20). Catalysed by lipoate---protein ligase: D5F51_07900.
  7,8-Dihydrobiopterin => Tetrahydrobiopterin. Tetrahydrobiopterin + NADP+ <=> 7,8-Dihydrobiopterin + NADPH + H+ (R11765, EC 1.5.1.3). Catalysed by dihydrofolate reductase: D5F51_03730.
  THF-polyglutamate <=> THF-polyglutamate. ATP + THF-polyglutamate(n) + L-Glutamate <=> ADP + Orthophosphate + THF-polyglutamate(n+1) (R04241, EC 6.3.2.17). Catalysed by dihydrofolate synthase / folylpolyglutamate synthase: D5F51_05070.

[Other genes on the map]
  D5F51_02525: SCP2 domain-containing protein [K24843]

The pathway described above: Biosynthesis of cofactors - Yersinia hibernica CFS1934
KEGG pathway yhi01240

[Modules complete in this genome]
  Riboflavin biosynthesis, plants and bacteria, GTP => riboflavin/FMN/FAD (M00125)
  Tetrahydrofolate biosynthesis, GTP => THF (M00126)
  Thiamine biosynthesis, prokaryotes, AIR (+ DXP/tyrosine) => TMP/TPP (M00127)
  Adenine ribonucleotide biosynthesis, IMP => ADP,ATP (M00049)
  De novo pyrimidine biosynthesis, glutamine (+ PRPP) => UMP (M00051)
  Pyrimidine ribonucleotide biosynthesis, UMP => UDP/UTP,CDP/CTP (M00052)
  C1-unit interconversion, prokaryotes (M00140)
  NAD biosynthesis, aspartate => quinolinate => NAD (M00115)
  Menaquinone biosynthesis, chorismate (+ polyprenyl-PP) => menaquinol (M00116)
  Ubiquinone biosynthesis, prokaryotes, chorismate (+ polyprenyl-PP) => ubiquinol (M00117)
  Glutathione biosynthesis, glutamate => glutathione (M00118)
  Pantothenate biosynthesis, valine/L-aspartate => pantothenate (M00119)
  Coenzyme A biosynthesis, pantothenate => CoA (M00120)
  Heme biosynthesis, plants and bacteria, glutamate => heme (M00121)
  Cobalamin biosynthesis, cobyrinate a,c-diamide => cobalamin (M00122)
  Biotin biosynthesis, pimeloyl-ACP/CoA => biotin (M00123)
  Pyridoxal phosphate biosynthesis, erythrose-4P => pyridoxal-P (M00124)
  Siroheme biosynthesis, glutamyl-tRNA => siroheme (M00846)
  Lipoic acid biosynthesis, plants and bacteria, octanoyl-ACP => dihydrolipoyl-E2/H (M00881)
  Molybdenum cofactor biosynthesis, GTP => molybdenum cofactor (M00880)
  Ubiquinone biosynthesis, O2-independent, prokaryotes, chorismate (+ polyprenyl-PP) => ubiquinol (M00989)
